KBase model GCF_000013885.1: Peptidoglycan biosynthesis
Organism: Nitrobacter hamburgensis X14
7 reactions and 4 genes.
The model file names no subsystems; reactions are grouped by the subsystem or pathway that their identifiers have in BiGG, VMH, KEGG or MetaCyc, so a group may be only a fragment of its pathway.

- H2O + Bactoprenyl diphosphate → Phosphate + 2 H+ + Undecaprenylphosphate in the cytosol. Undecaprenyl-diphosphate phosphohydrolase (EC 3.6.1.27), encoded by NHAM_RS00925. KEGG R05627.
- Undecaprenylphosphate + UDPMurAc(oyl-L-Ala-D-gamma-Glu-L-Lys-D-Ala-D-Ala) ⇌ UMP + MurAc(oyl-L-Ala-D-gamma-Glu-L-Lys-D-Ala-D-Ala)-diphospho- undecaprenol in the cytosol. UDPMurAc(oyl-L-Ala-D-gamma-Glu-L-Lys-D-Ala-D-Ala):undecaprenyl-phosphate phospho-N-acetylmuramoyl-pentapeptide-transferase (EC 2.7.8.13), encoded by NHAM_RS06510. KEGG R05629.
- Undecaprenylphosphate + UDP-N-acetylmuramoyl-L-alanyl-D-glutamyl-6-carboxy-L-lysyl-D-alanyl- D-alanine ⇌ UMP + Undecaprenyl-diphospho-N-acetylmuramoyl-L-alanyl-D-glutamyl-meso-2-6-diaminopimeloyl-D-alanyl-D-alanine in the cytosol. UDP-N-acetylmuramoyl-L-alanyl-gamma-D-glutamyl-meso-2,6-diaminopimeloyl-D-alanyl-D-alanine:undecaprenyl-phosphate phospho-N-acetylmuramoyl-pentapeptide-transferase (EC 2.7.8.13), encoded by NHAM_RS06510. KEGG R05630.
- UDP-N-acetylglucosamine + Undecaprenyl-diphospho-N-acetylmuramoyl-L-alanyl-D-glutamyl-meso-2-6-diaminopimeloyl-D-alanyl-D-alanine ⇌ UDP + Undecaprenyl-diphospho-N-acetylmuramoyl--N-acetylglucosamine-L-ala-D-glu-meso-2-6-diaminopimeloyl-D-ala-D-ala in the cytosol. UDP-N-acetyl-D-glucosamine:undecaprenyl-diphospho-N-acetylmuramoyl-L-alanyl-gamma-D-glutamyl-meso-2,6-diaminopimeloyl-D-alanyl-D-alanine 4-beta-N-acetylglucosaminlytransferase (EC 2.4.1.227), encoded by NHAM_RS06525. KEGG R05032.
- ATP + NH3 + Undecaprenyl-diphospho-N-acetylmuramoyl--N-acetylglucosamine-L-ala-D-glu-meso-2-6-diaminopimeloyl-D-ala-D-ala → ADP + Phosphate + H+ + Undecaprenyl-diphospho-N-acetylmuramoyl-(N-acetylglucosamine)-L-alanyl-D-glutaminyl-meso-2,6-diaminopimeloyl-D-alanyl-D-alanine in the cytosol. Undecaprenyl-diphospho-N-acetylmuramoyl-(N-acetylglucosamine)- (EC 6.3.1.2), encoded by NHAM_RS11385.
- UDP-N-acetylglucosamine + MurAc(oyl-L-Ala-D-gamma-Glu-L-Lys-D-Ala-D-Ala)-diphospho- undecaprenol ⇌ UDP + Undecaprenyl-diphospho-N-acetylmuramoyl-(N-acetylglucosamine)-L-alanyl-gamma-D-glutamyl-L-lysyl-D-alanyl-D-alanine in the cytosol. UDP-N-acetyl-D-glucosamine:N-acetyl-alpha-D-muramyl(oyl-L-Ala-gamma-D-Glu-L-Lys-D-Ala-D-Ala)-diphosphoundecaprenol 4-beta-N-acetylglucosaminlytransferase (EC 2.4.1.227), encoded by NHAM_RS06525. KEGG R05662.
- ATP + NH3 + Undecaprenyl-diphospho-N-acetylmuramoyl-(N-acetylglucosamine)-L-alanyl-gamma-D-glutamyl-L-lysyl-D-alanyl-D-alanine → ADP + Phosphate + H+ + Undecaprenyl-diphospho-N-acetylmuramoyl-(N-acetylglucosamine)-L-alanyl-D-isoglutaminyl-L-lysyl-D-alanyl-D-alanine in the cytosol. Undecaprenyl-diphospho-N-acetylmuramoyl-(N-acetylglucosamine)-L-alanyl-gamma-D-glutamyl-L-lysyl-D-alanyl-D-alanine:ammonia ligase (ADP-forming) (EC 6.3.5.-), encoded by NHAM_RS11385. KEGG R05030.